Miscellaneous in Escherichia coli EC1737
Subsystem of AGORA2 Escherichia coli EC1737, a genome-scale metabolic model of Escherichia coli EC1737, version 2.01. It holds 16 reactions and 31 genes.

- ADP + beta-L-Aldose 1-phosphate <-> ADP-aldose + phosphate in the cytosol. ADP:alpha-D-aldose-1-phosphate adenylyltransferase, encoded by WP_001090366.1.
- Amide + H2O <-> R total + Ammonium in the cytosol. Amide hydrolase, encoded by WP_001301638.1 or BD82_RS25105.
- 2,3-bisphosphonato-D-glycerate(5-) + ATP + H+ <-> ADP + Cyclic 2,3-bisphospho-D-glycerate + phosphate in the cytosol. cyclic 2,3-diphosphoglycerate synthase, encoded by WP_001219242.1 or BD82_RS18155.
- L-arginine + Glyceraldehyde 3-phosphate <-> H+ + L-N2-(2-Carboxyethyl)arginine + phosphate in the cytosol. D-Glyceraldehyde 3-phosphate phosphatase, encoded by WP_000357265.1 or BD82_RS20600.
- CO2 + H2O <-> H+ + Bicarbonate in the cytosol. Carboxylic Acid Dissociation (EC 4.2.1.1), encoded by (WP_000658652.1 or BD82_RS01920 or BD82_RS00710) or WP_000651595.1.
- Peptidylproline-(Omega=0) <-> Peptidylproline-(Omega=180) in the cytosol. Peptidylproline Cis-Trans-Isomerase (EC 5.2.1.8), encoded by WP_000861320.1.
- N-Substituted-Aminoacyl-tRNA + H2O -> N-Substituted-Amino-Acid + tRNA in the cytosol. Aminoacyl-tRNA Aminoacylhydrolase (EC 3.1.1.29), encoded by BD82_RS24355.
- Peptide-2-[3-Carboxy-3-(Methylammonio)Propyl]-L-Histidine + S-Adenosyl-L-homocysteine + H+ <-> Peptide-2-(3-Carboxy-3-Aminopropyl)-L-Histidine + S-Adenosyl-L-methionine in the cytosol. S-Adenosyl-L-Methionine:2- (3-Carboxy-3-Aminopropyl)-L-Histidine Methyltransferase (EC 2.1.1.98), encoded by WP_000068725.1 or WP_000838077.1 or BD82_RS06325.
- 2-Hydroxymethylnaphthalene + NAD+ <-> 2-Naphthaldehyde + H+ + NADH in the cytosol. alcohol:NAD+ oxidoreductase, encoded by BD82_RS26985 or BD82_RS00080 or BD82_RS22725 or BD82_RS08680 or BD82_RS10320.
- 1-Hydroxymethylnaphthalene + NAD+ <-> 1-Naphthaldehyde + H+ + NADH in the cytosol. alcohol:NAD+ oxidoreductase, encoded by BD82_RS10320 or BD82_RS26985 or BD82_RS00080 or BD82_RS22725 or BD82_RS08680.
- H2O + Phosphate monoester <-> H+ + alcohol + phosphate in the cytosol. Orthophosphoric-monoester phosphohydrolase (alkaline optimum), encoded by WP_000985542.1 or WP_000114286.1.
- NAD+ + Peptide diphthamide <-> H+ + Nicotinamide + Peptide N-(ADP-D-ribosyl)diphthamide in the cytosol. NAD+:peptide-diphthamide N-(ADP-D-ribosyl)transferase, encoded by BD82_RS27565 or WP_000477811.1.
- Primary alcohol + NAD+ <-> Aldehyde + H+ + NADH in the cytosol. primary_alcohol:NAD+ oxidoreductase, encoded by BD82_RS08680 or BD82_RS22725 or BD82_RS00080 or BD82_RS26985 or BD82_RS10320.
- [Acetyl-CoA carboxylase] phosphate + H2O <-> [Acetyl-CoA carboxylase] + H+ + phosphate in the cytosol. [Acetyl-CoA carboxylase] phosphate phosphohydrolase, encoded by WP_000057871.1 or WP_000482901.1.
- Hydrogen peroxide + methanol -> formaldehyde + 2 H2O in the cytosol. Peroxidase (Multiple Substrates) (EC 1.11.1.21, 1.11.1.6, 1.11.1.7), encoded by (BD82_RS25030 or BD82_RS11930 or WP_000488340.1 or BD82_RS01520) or (BD82_RS25030 or BD82_RS01520).
- Secondary alcohol + NAD+ <-> H+ + Ketone + NADH in the cytosol. Secondary_alcohol:NAD+ oxidoreductase, encoded by BD82_RS26985 or BD82_RS00080 or BD82_RS22725 or BD82_RS08680 or BD82_RS10320.

Genes: WP_001090366.1, WP_001301638.1, BD82_RS25105, WP_001219242.1, BD82_RS18155, WP_000357265.1, BD82_RS20600, WP_000658652.1, BD82_RS01920, BD82_RS00710, WP_000651595.1, WP_000861320.1, BD82_RS24355, WP_000068725.1, WP_000838077.1, BD82_RS06325, BD82_RS26985, BD82_RS00080, BD82_RS22725, BD82_RS08680, BD82_RS10320, WP_000985542.1, WP_000114286.1, BD82_RS27565, WP_000477811.1, WP_000057871.1, WP_000482901.1, BD82_RS25030, BD82_RS11930, WP_000488340.1, BD82_RS01520